# Histidine metabolism - Aeromonas hydrophila ML09-119
KEGG pathway ahy00340
Organism: Aeromonas hydrophila ML09-119 (Prokaryotes > Bacteria > other Gammaproteobacteria > Aeromonas)
Genes are placed on KEGG's reference pathway by orthology. The organism may not use every step.
Class: Metabolism > Amino acid metabolism

## Histidine biosynthesis, PRPP => histidine (module M00026, complete in this genome)
(1) 5-Phospho-alpha-D-ribose 1-diphosphate <=> 1-(5-Phospho-D-ribosyl)-ATP. 1-(5-Phospho-D-ribosyl)-ATP + Diphosphate <=> ATP + 5-Phospho-alpha-D-ribose 1-diphosphate (R01071, EC 2.4.2.17). Catalysed by ATP phosphoribosyltransferase: hisG (AHML_12045).
(2) 1-(5-Phospho-D-ribosyl)-ATP => Phosphoribosyl-AMP. 1-(5-Phospho-D-ribosyl)-ATP + H2O <=> Phosphoribosyl-AMP + Diphosphate (R04035, EC 3.6.1.31). Catalysed by phosphoribosyl-AMP cyclohydrolase / phosphoribosyl-ATP pyrophosphohydrolase: AHML_12095.
(3) Phosphoribosyl-AMP => 5-(5-Phospho-D-ribosylaminoformimino)-1-(5-phosphoribosyl)-imidazole-4-carboxamide. Phosphoribosyl-AMP + H2O <=> 5-(5-Phospho-D-ribosylaminoformimino)-1-(5-phosphoribosyl)-imidazole-4-carboxamide (R04037, EC 3.5.4.19). Catalysed by phosphoribosyl-AMP cyclohydrolase / phosphoribosyl-ATP pyrophosphohydrolase: AHML_12095.
(4) 5-(5-Phospho-D-ribosylaminoformimino)-1-(5-phosphoribosyl)-imidazole-4-carboxamide <=> N-(5'-Phospho-D-1'-ribulosylformimino)-5-amino-1-(5''-phospho-D-ribosyl)-4-imidazolecarboxamide (R04640, EC 5.3.1.16). Catalysed by phosphoribosylformimino-5-aminoimidazole carboxamide ribotide isomerase: AHML_12070.
(5) N-(5'-Phospho-D-1'-ribulosylformimino)-5-amino-1-(5''-phospho-D-ribosyl)-4-imidazolecarboxamide => D-erythro-1-(Imidazol-4-yl)glycerol 3-phosphate. N-(5'-Phospho-D-1'-ribulosylformimino)-5-amino-1-(5''-phospho-D-ribosyl)-4-imidazolecarboxamide + L-Glutamine <=> D-erythro-1-(Imidazol-4-yl)glycerol 3-phosphate + 1-(5'-Phosphoribosyl)-5-amino-4-imidazolecarboxamide + L-Glutamate (R04558, EC 4.3.2.10). Catalysed by imidazole glycerol-phosphate synthase subunit HisF: AHML_12090; imidazole glycerol-phosphate synthase subunit HisH: hisH (AHML_12065).
(6) D-erythro-1-(Imidazol-4-yl)glycerol 3-phosphate => 3-(Imidazol-4-yl)-2-oxopropyl phosphate. D-erythro-1-(Imidazol-4-yl)glycerol 3-phosphate <=> 3-(Imidazol-4-yl)-2-oxopropyl phosphate + H2O (R03457, EC 4.2.1.19). Catalysed by imidazoleglycerol-phosphate dehydratase / histidinol-phosphatase: AHML_12060.
(7) 3-(Imidazol-4-yl)-2-oxopropyl phosphate <=> L-Histidinol phosphate. L-Histidinol phosphate + 2-Oxoglutarate <=> 3-(Imidazol-4-yl)-2-oxopropyl phosphate + L-Glutamate (R03243, EC 2.6.1.9). Catalysed by histidinol-phosphate aminotransferase: AHML_12055.
(8) L-Histidinol phosphate => L-Histidinol. L-Histidinol phosphate + H2O <=> L-Histidinol + Orthophosphate (R03013, EC 3.1.3.15). Catalysed by imidazoleglycerol-phosphate dehydratase / histidinol-phosphatase: AHML_12060.
(9) L-Histidinol => L-Histidinal. L-Histidinol + NAD+ <=> L-Histidinal + NADH + H+ (R03012, EC 1.1.1.23). Catalysed by histidinol dehydrogenase: AHML_12050.
(10) L-Histidinal => L-Histidine. L-Histidinal + H2O + NAD+ <=> L-Histidine + NADH + H+ (R01163, EC 1.1.1.23). Catalysed by histidinol dehydrogenase: AHML_12050.

## Histidine degradation, histidine => N-formiminoglutamate => glutamate (module M00045, complete in this genome)
(1) L-Histidine => Urocanate. L-Histidine <=> Urocanate + Ammonia (R01168, EC 4.3.1.3). Catalysed by histidine ammonia-lyase: AHML_01875, AHML_18100.
(2) Urocanate => 4-Imidazolone-5-propanoate. 4-Imidazolone-5-propanoate <=> Urocanate + H2O (R02914, EC 4.2.1.49). Catalysed by urocanate hydratase: AHML_01870.
(3) 4-Imidazolone-5-propanoate => N-Formimino-L-glutamate. 4-Imidazolone-5-propanoate + H2O <=> N-Formimino-L-glutamate (R02288, EC 3.5.2.7). Catalysed by imidazolonepropionase: AHML_01860.
(4) N-Formimino-L-glutamate => N-Formyl-L-glutamate. Reaction R02286. No gene is listed for this step.
(5) N-Formyl-L-glutamate => L-Glutamate. Reaction R00525. No gene is listed for this step.
  Alternative to steps 4-5: N-Formimino-L-glutamate => L-Glutamate. N-Formimino-L-glutamate + H2O <=> L-Glutamate + Formamide (R02285, EC 3.5.3.8). Catalysed by formiminoglutamase: AHML_01865.

## Modules complete in this genome
  Histidine biosynthesis, PRPP => histidine (M00026)
  Histidine degradation, histidine => N-formiminoglutamate => glutamate (M00045)
